One subsystem of model_rs (Subasree514/Flux_Simulations), a genome-scale metabolic model of an organism or community that the file does not name: 4 reactions.

- Nitrite + 8 H+ + 6 Reduced_ferredoxins → NH3 + 6 Oxidized_ferredoxins + 2 H2O in the plastid. FERREDOXIN--NITRITE-REDUCTASE-RXN:Ferredoxin--nitrite reductase (EC 1.7.7.1), no gene assigned.
- NH3 + ATP + L-Glutamate → ADP + L-Glutamine + H+ + Pi in the cytoplasm. GLUTAMINESYN-RXN:Glutamate--ammonia ligase (EC 6.3.1.2), no gene assigned.
- NH3 + ATP + L-Glutamate → ADP + L-Glutamine + H+ + Pi in the mitochondrion. GLUTAMINESYN-RXN:Glutamate--ammonia ligase (EC 6.3.1.2), no gene assigned.
- NH3 + ATP + L-Glutamate → ADP + L-Glutamine + H+ + Pi in the plastid. GLUTAMINESYN-RXN:Glutamate--ammonia ligase (EC 6.3.1.2), no gene assigned.

Subsystem: nitrate reduction VI (assimilatory)